Pyrimidine catabolism in Streptococcus sp BS35b
Subsystem of AGORA2 Streptococcus sp BS35b, a genome-scale metabolic model of Streptococcus sp BS35b, version 2.01. It holds 11 reactions and 7 genes.

reaction | equation | compartment | EC | gene rule | PMID
DCMP Deaminase | dCMP + H2O + H+ <=> dUMP + Ammonium | cytosol | 3.5.4.12 | HMPREF1149_RS09040 | -
5-Nucleotidase (dUMP) | dUMP + H2O => Deoxyuridine + phosphate | cytosol | 3.1.3.5, 3.1.3.89 | HMPREF1149_RS04665 | -
DUTP Diphosphatase | dUTP + H2O => dUMP + H+ + Diphosphate | cytosol | 3.6.1.-, 3.6.1.23, 3.6.1.9 | HMPREF1149_RS10550 | -
5-Nucleotidase (UMP) | H2O + UMP => phosphate + Uridine | cytosol | 3.1.3.5 | HMPREF1149_RS04665 | -
Pyrimidine-Nucleoside Phosphorylase (Uracil) | phosphate + Uridine <=> alpha-D-Ribose 1-phosphate + uracil | cytosol | 2.4.2.2, 2.4.2.3 | HMPREF1149_RS02320 or (HMPREF1149_RS07220 or HMPREF1149_RS06190) | -
pyrimidine nucleoside phosphorylase cytosine | cytosine + alpha-D-Ribose 1-phosphate <=> Cytidine + phosphate | cytosol | 2.4.2.2 | HMPREF1149_RS02320 | -
Cytidine Deaminase | Cytidine + H2O + H+ => Ammonium + Uridine | cytosol | 3.5.4.5 | HMPREF1149_RS02330 | -
5-Nucleotidase (dCMP) | dCMP + H2O => Deoxycytidine + phosphate | cytosol | 3.1.3.5, 3.1.3.89 | HMPREF1149_RS04665 | -
Deoxycytidine Deaminase | Deoxycytidine + H2O + H+ => Deoxyuridine + Ammonium | cytosol | 3.5.4.5 | HMPREF1149_RS02330 | -
5-Nucleotidase (CMP) | CMP + H2O => Cytidine + phosphate | cytosol | 3.1.3.5, 3.1.3.91 | HMPREF1149_RS04665 | -
5-Nucleotidase (dTMP) | dTMP + H2O => phosphate + Thymidine | cytosol | 3.1.3.35, 3.1.3.5, 3.1.3.89 | HMPREF1149_RS04665 | -